# Cardiolipin Biosynthesis CL(i-16:0/a-17:0/20:0/24:0) (PW436074)

Organism: Mus musculus
Category: Metabolic
Propagated by homology from PW375014

## Description
Cardiolipin (CL) is an important component of the inner mitochondrial membrane where it constitutes about 20% of the total lipid composition. It is essential for the optimal function of numerous enzymes that are involved in mitochondrial energy metabolism (Wikipedia). Cardiolipin biosynthesis occurs mainly in the mitochondria, but there also exists an alternative synthesis route for CDP-diacylglycerol that takes place in the endoplasmic reticulum. This second route may supplement this pathway. All membrane-localized enzymes are coloured dark green in the image. First, dihydroxyacetone phosphate (or glycerone phosphate) from glycolysis is used by the cytosolic enzyme glycerol-3-phosphate dehydrogenase [NAD(+)] to synthesize sn-glycerol 3-phosphate. Second, the mitochondrial outer membrane enzyme glycerol-3-phosphate acyltransferase esterifies an acyl-group to the sn-1 position of sn-glycerol 3-phosphate to form 1-acyl-sn-glycerol 3-phosphate (lysophosphatidic acid or LPA). Third, the enzyme 1-acyl-sn-glycerol-3-phosphate acyltransferase converts LPA into phosphatidic acid (PA or 1,2-diacyl-sn-glycerol 3-phosphate) by esterifying an acyl-group to the sn-2 position of the glycerol backbone. PA is then transferred to the inner mitochondrial membrane to continue cardiolipin synthesis. Fourth, magnesium-dependent phosphatidate cytidylyltransferase catalyzes the conversion of PA into CDP-diacylglycerol. Fifth, CDP-diacylglycerol--glycerol-3-phosphate 3-phosphatidyltransferase synthesizes phosphatidylglycerophosphate (PGP). Sixth, phosphatidylglycerophosphatase and protein-tyrosine phosphatase dephosphorylates PGP to form phosphatidylglycerol (PG). Last, cardiolipin synthase catalyzes the synthesis of cardiolipin by transferring a phosphatidyl group from a second CDP-diacylglycerol to PG. It requires a divalent metal cation cofactor.

## Reactions among these elements
1. Dihydroxyacetone phosphate + NADH => Glycerol 3-phosphate + NAD; enzyme: Glycerol-3-phosphate dehydrogenase [NAD(+)], cytoplasmic (Gpd1)

## Proteins
Glycerol-3-phosphate dehydrogenase [NAD(+)], cytoplasmic (Gpd1, P13707); Glycerol-3-phosphate dehydrogenase [NAD(+)], cytoplasmic (Gpd1, Q5DTS5); 1-Acyl-sn-glycerol-3-phosphate acyltransferase epsilon (Agpat5, Q9D1E8); 1-acyl-sn-glycerol-3-phosphate acyltransferase epsilon (Agpat5, Q8CGN6); Phosphatidate cytidylyltransferase 2 (Cds2, Q99L43); Phosphatidate cytidylyltransferase 2 (Cds2, Q6NSU1); CDP-diacylglycerol--glycerol-3-phosphate 3-phosphatidyltransferase, mitochondrial (Pgs1, Q8BHF7); CDP-diacylglycerol--glycerol-3-phosphate 3-phosphatidyltransferase, mitochondrial (Pgs1, Q8R4R7); Phosphatidylglycerophosphatase and protein-tyrosine phosphatase 1 (Ptpmt1, Q66GT5); Phosphatidylglycerophosphatase and protein-tyrosine phosphatase 1 (Ptpmt1, Q9D622); Glycerol-3-phosphate acyltransferase; Cardiolipin synthase

## Genes in the diagram
Gpam, Crls1

## Metabolites
Anteisoheptadecanoyl-CoA; CDP-DG(20:0/24:0); CDP-DG(i-16:0/a-17:0); Coenzyme A; Cytidine monophosphate; Cytidine triphosphate; Dihydroxyacetone phosphate; Glycerol 3-phosphate; Hydrogen Ion; Isohexadecanoyl-CoA; NAD; NADH; PG(16:0/16:0); Phosphate; Pyrophosphate; Water